Pinchuck2010 - Genome-scale metabolic network of Shewanella oneidensis (iSO783) (Unsaif/metabolic_modelling_advancements): genome-scale metabolic model of Shewanella oneidensis MR-1
File iSO783_bigg_view.xml.gz in the GitHub repository Unsaif/metabolic_modelling_advancements.
This model is hosted on BioModels Database and identified by: MODEL1507180036.
To cite BioModels Database, please use: BioModels Database: An enhanced, curated and annotated resource for published quantitative kinetic models.
To the extent possible under law, all copyright and related or neighbouring rights to this encoded model have been dedicated to the public domain worldwide. Please refer to CC0 Public Domain Dedication for more information.

The model has 870 reactions, 713 metabolites and 783 genes. Metabolites by compartment: cytosol 616, extracellular 97.
The model file names no subsystems; reactions are grouped by the subsystem or pathway that their identifiers have in BiGG, VMH, KEGG or MetaCyc, so a group may be only a fragment of its pathway.

Subsystems (reactions, genes):
- Reactions with no subsystem: 130, 158
- Transport: 95, 166
- Exchange and demand reactions: 95, 0
- Cofactor and Prosthetic Group Biosynthesis: 88, 91
- Nucleotide Salvage Pathway: 79, 33
- Arginine and proline metabolism: 32, 26
- Transport, extracellular: 30, 37
- Alternate Carbon Metabolism: 27, 26
- Cell Envelope Biosynthesis: 27, 22
- Purine and Pyrimidine Biosynthesis: 21, 19
- tRNA charging: 20, 22
- Valine, leucine, and isoleucine metabolism: 16, 14
- Tyrosine, Tryptophan, and Phenylalanine Metabolism: 14, 12
- Glycolysis / Gluconeogenesis: 14, 19
- Threonine and Lysine Metabolism: 13, 16
- Histidine metabolism: 12, 11
- Lipopolysaccharide Biosynthesis / Recycling: 12, 11
- Membrane Lipid Metabolism: 11, 13
- Methionine Metabolism: 10, 11
- Cysteine Metabolism: 9, 13
- Folate Metabolism: 8, 10
- Pyruvate metabolism: 7, 9
- Citric Acid Cycle: 7, 9
- Alanine and Aspartate Metabolism: 6, 7
- Pentose phosphate pathway: 6, 5
- Glycine and Serine Metabolism: 6, 6
- Anaplerotic Reactions: 6, 7
- Oxidative Phosphorylation: 5, 15
- Glycerophospholipid metabolism: 4, 2
- Valine, leucine and isoleucine degradation: 4, 7
- Nucleotide interconversion: 3, 3
- Terpenoid backbone biosynthesis: 3, 2
- Glutamate metabolism: 3, 7
- Amino Acid Metabolism: 2, 3
- Cell Wall/Membrane/Envelope Metabolism: 2, 1
- Glyoxylate and dicarboxylate metabolism: 2, 0
- Methylglyoxal Metabolism: 2, 2
- Purine synthesis: 2, 2
- Fatty Acid Metabolism: 1, 1
- Membrane Metabolism: 1, 1
- Murein Recycling: 1, 1
- Peptidoglycan biosynthesis: 1, 1
- ATP-driven transport: 1, 3
- Biomass and maintenance functions: 1, 0
- Fatty acid synthesis: 1, 6
- ROS Detoxification: 1, 3
- Coenzymes and prosthetic groups: 1, 1
- Folate biosynthesis: 1, 1
- Tetrahydramethanopterin Biosynthesis: 1, 1
- Cholesterol metabolism: 1, 1
- Heme synthesis: 1, 1
- Galactose metabolism: 1, 1
- Glycine, serine, alanine, and threonine metabolism: 1, 1
- Glutathione metabolism: 1, 1
- Riboflavin metabolism: 1, 2
- Lipids: 1, 1
- Butanoate metabolism: 1, 1
- Teichoic acid biosynthesis: 1, 1
- Carbohydrates and related molecules: 1, 1
- Cell wall: 1, 2
- Ubiquinone and other terpenoid-quinone biosynthesis: 1, 1
- Polyprenyl Metabolism: 1, 1
- Amino acids and related molecules: 1, 1
- Membrane bioenergetics: 1, 1
- Vitamin B6 metabolism: 1, 1
- Phenylalanine metabolism: 1, 1
- Vitamins and Cofactor Biosynthesis: 1, 1
- Pentose and glucuronate interconversions: 1, 1
- Translation: 1, 4
- Selenoamino acid metabolism: 1, 1
- Tyrosine metabolism: 1, 1
- Sulfur metabolism: 1, 1
- Transport, Vacuolar: 1, 2
- Aminosugars metabolism: 1, 1
- Pyrimidine metabolism: 1, 1

Biomass reaction Biomass: 6.9e-05 12dag3p [cytosol] + 0.123001 12dgr [cytosol] + 0.05 5mthf [cytosol] + 5e-05 accoa [cytosol] + 0.010152 agpe [cytosol] + 0.000421 agpg [cytosol] + 0.001 amp [cytosol] + 220.22 atp [cytosol] + 6e-06 coa [cytosol] + 0.001608 dna_Son [cytosol] + 5e-05 fad [cytosol] + 0.472431 glycogen [cytosol] + 220.22 h2o [cytosol] + 0.01114 lps_SO [cytosol] + 0.00215 nad [cytosol] + 5e-05 nadh [cytosol] + 0.00013 nadp [cytosol] + 0.0004 nadph [cytosol] + 0.069393 pe [cytosol] + 0.027781 peptx [extracellular] + 0.020076 pgly [cytosol] + 0.000487 protein Son aerobic [cytosol] + 0.035 ptrc [cytosol] + 0.002818 rna_Son [cytosol] + 0.007 spmd [cytosol] + 3e-06 succoa [cytosol] + 0.003 udpg [cytosol] => 220.22 adp [cytosol] + 220.22 h [cytosol] + 220.22 pi [cytosol]